Pathway: Fatty acid metabolism - Saccharomyces cerevisiae (budding yeast)
KEGG pathway sce01212
Organism: Saccharomyces cerevisiae (budding yeast) (Eukaryotes > Fungi > Ascomycetes > Saccharomycetes)
Class: Pathway map

[Fatty acid biosynthesis, elongation (module M00083, complete in this genome)]
Step 1: Acetyl-[acyl-carrier protein] + Malonyl-[acyl-carrier protein] => Acetoacetyl-[acp]. Acetyl-[acyl-carrier protein] + Malonyl-[acyl-carrier protein] <=> Acetoacetyl-[acp] + CO2 + Acyl-carrier protein (R04355, EC 2.3.1.179, 2.3.1.86). Catalysed by fatty acid synthase subunit alpha, fungi type: FAS2 (YPL231W); 3-oxoacyl-[acyl-carrier-protein] synthase II: CEM1 (YER061C).
Step 2: Acetoacetyl-[acp] => (3R)-3-Hydroxybutanoyl-[acyl-carrier protein]. (3R)-3-Hydroxybutanoyl-[acyl-carrier protein] + NADP+ <=> Acetoacetyl-[acp] + NADPH + H+ (R04533, EC 1.1.1.100, 2.3.1.86). Catalysed by 3-oxoacyl-[acyl-carrier protein] reductase: OAR1 (YKL055C); fatty acid synthase subunit alpha, fungi type: FAS2.
Step 3: (3R)-3-Hydroxybutanoyl-[acyl-carrier protein] => But-2-enoyl-[acyl-carrier protein]. (3R)-3-Hydroxybutanoyl-[acyl-carrier protein] <=> But-2-enoyl-[acyl-carrier protein] + H2O (R04428, EC 2.3.1.86, 4.2.1.-). Catalysed by fatty acid synthase subunit beta, fungi type: FAS1 (YKL182W); 3-hydroxyacyl-thioester dehydratase, fungi type: HTD2 (YHR067W).
Step 4: But-2-enoyl-[acyl-carrier protein] => Butyryl-[acp]. Butyryl-[acp] + NADP+ <=> But-2-enoyl-[acyl-carrier protein] + NADPH + H+ (R04430, EC 2.3.1.86, 1.3.1.-). Catalysed by fatty acid synthase subunit beta, fungi type: FAS1; mitochondrial enoyl-[acyl-carrier protein] reductase / trans-2-enoyl-CoA reductase: ETR1 (YBR026C).
Step 5: Butyryl-[acp] + Malonyl-[acyl-carrier protein] => 3-Oxohexanoyl-[acp]. Butyryl-[acp] + Malonyl-[acyl-carrier protein] <=> 3-Oxohexanoyl-[acp] + CO2 + Acyl-carrier protein (R04952, EC 2.3.1.179, 2.3.1.86). Catalysed by fatty acid synthase subunit alpha, fungi type: FAS2; 3-oxoacyl-[acyl-carrier-protein] synthase II: CEM1.
Step 6: 3-Oxohexanoyl-[acp] => (3R)-3-Hydroxyhexanoyl-[acyl-carrier protein]. (3R)-3-Hydroxyhexanoyl-[acyl-carrier protein] + NADP+ <=> 3-Oxohexanoyl-[acp] + NADPH + H+ (R04953, EC 1.1.1.100, 2.3.1.86). Catalysed by 3-oxoacyl-[acyl-carrier protein] reductase: OAR1; fatty acid synthase subunit alpha, fungi type: FAS2.
Step 7: (3R)-3-Hydroxyhexanoyl-[acyl-carrier protein] => trans-Hex-2-enoyl-[acp]. (3R)-3-Hydroxyhexanoyl-[acyl-carrier protein] <=> trans-Hex-2-enoyl-[acp] + H2O (R04954, EC 2.3.1.86, 4.2.1.-). Catalysed by fatty acid synthase subunit beta, fungi type: FAS1; 3-hydroxyacyl-thioester dehydratase, fungi type: HTD2.
Step 8: trans-Hex-2-enoyl-[acp] => Hexanoyl-[acp]. Hexanoyl-[acp] + NADP+ <=> trans-Hex-2-enoyl-[acp] + NADPH + H+ (R04956, EC 2.3.1.86, 1.3.1.-). Catalysed by fatty acid synthase subunit beta, fungi type: FAS1; mitochondrial enoyl-[acyl-carrier protein] reductase / trans-2-enoyl-CoA reductase: ETR1.
Step 9: Hexanoyl-[acp] + Malonyl-[acyl-carrier protein] => 3-Oxooctanoyl-[acp]. Hexanoyl-[acp] + Malonyl-[acyl-carrier protein] <=> 3-Oxooctanoyl-[acp] + CO2 + Acyl-carrier protein (R04957, EC 2.3.1.179, 2.3.1.86). Catalysed by fatty acid synthase subunit alpha, fungi type: FAS2; 3-oxoacyl-[acyl-carrier-protein] synthase II: CEM1.
Step 10: 3-Oxooctanoyl-[acp] => (3R)-3-Hydroxyoctanoyl-[acyl-carrier protein]. (3R)-3-Hydroxyoctanoyl-[acyl-carrier protein] + NADP+ <=> 3-Oxooctanoyl-[acp] + NADPH + H+ (R04536, EC 1.1.1.100, 2.3.1.86). Catalysed by 3-oxoacyl-[acyl-carrier protein] reductase: OAR1; fatty acid synthase subunit alpha, fungi type: FAS2.
Step 11: (3R)-3-Hydroxyoctanoyl-[acyl-carrier protein] => trans-Oct-2-enoyl-[acp]. (3R)-3-Hydroxyoctanoyl-[acyl-carrier protein] <=> trans-Oct-2-enoyl-[acp] + H2O (R04537, EC 2.3.1.86, 4.2.1.-). Catalysed by fatty acid synthase subunit beta, fungi type: FAS1; 3-hydroxyacyl-thioester dehydratase, fungi type: HTD2.
Step 12: trans-Oct-2-enoyl-[acp] => Octanoyl-[acp]. Octanoyl-[acp] + NADP+ <=> trans-Oct-2-enoyl-[acp] + NADPH + H+ (R04959, EC 2.3.1.86, 1.3.1.-). Catalysed by fatty acid synthase subunit beta, fungi type: FAS1; mitochondrial enoyl-[acyl-carrier protein] reductase / trans-2-enoyl-CoA reductase: ETR1.
Step 13: Octanoyl-[acp] + Malonyl-[acyl-carrier protein] => 3-Oxodecanoyl-[acp]. Octanoyl-[acp] + Malonyl-[acyl-carrier protein] <=> 3-Oxodecanoyl-[acp] + CO2 + Acyl-carrier protein (R04960, EC 2.3.1.179, 2.3.1.86). Catalysed by fatty acid synthase subunit alpha, fungi type: FAS2; 3-oxoacyl-[acyl-carrier-protein] synthase II: CEM1.
Step 14: 3-Oxodecanoyl-[acp] => (3R)-3-Hydroxydecanoyl-[acyl-carrier protein]. (3R)-3-Hydroxydecanoyl-[acyl-carrier protein] + NADP+ <=> 3-Oxodecanoyl-[acp] + NADPH (R04534, EC 1.1.1.100, 2.3.1.86). Catalysed by 3-oxoacyl-[acyl-carrier protein] reductase: OAR1; fatty acid synthase subunit alpha, fungi type: FAS2.
Step 15: (3R)-3-Hydroxydecanoyl-[acyl-carrier protein] => trans-Dec-2-enoyl-[acp]. (3R)-3-Hydroxydecanoyl-[acyl-carrier protein] <=> trans-Dec-2-enoyl-[acp] + H2O (R04535, EC 2.3.1.86, 4.2.1.-). Catalysed by fatty acid synthase subunit beta, fungi type: FAS1; 3-hydroxyacyl-thioester dehydratase, fungi type: HTD2.
Step 16: trans-Dec-2-enoyl-[acp] => Decanoyl-[acp]. Decanoyl-[acp] + NADP+ <=> trans-Dec-2-enoyl-[acp] + NADPH + H+ (R04962, EC 2.3.1.86, 1.3.1.-). Catalysed by fatty acid synthase subunit beta, fungi type: FAS1; mitochondrial enoyl-[acyl-carrier protein] reductase / trans-2-enoyl-CoA reductase: ETR1.
Step 17: Decanoyl-[acp] + Malonyl-[acyl-carrier protein] => 3-Oxododecanoyl-[acp]. Decanoyl-[acp] + Malonyl-[acyl-carrier protein] <=> 3-Oxododecanoyl-[acp] + CO2 + Acyl-carrier protein (R04963, EC 2.3.1.179, 2.3.1.86). Catalysed by fatty acid synthase subunit alpha, fungi type: FAS2; 3-oxoacyl-[acyl-carrier-protein] synthase II: CEM1.
Step 18: 3-Oxododecanoyl-[acp] => (3R)-3-Hydroxydodecanoyl-[acyl-carrier protein]. (3R)-3-Hydroxydodecanoyl-[acyl-carrier protein] + NADP+ <=> 3-Oxododecanoyl-[acp] + NADPH + H+ (R04964, EC 1.1.1.100, 2.3.1.86). Catalysed by 3-oxoacyl-[acyl-carrier protein] reductase: OAR1; fatty acid synthase subunit alpha, fungi type: FAS2.
Step 19: (3R)-3-Hydroxydodecanoyl-[acyl-carrier protein] => trans-Dodec-2-enoyl-[acp]. (3R)-3-Hydroxydodecanoyl-[acyl-carrier protein] <=> trans-Dodec-2-enoyl-[acp] + H2O (R04965, EC 2.3.1.86, 4.2.1.-). Catalysed by fatty acid synthase subunit beta, fungi type: FAS1; 3-hydroxyacyl-thioester dehydratase, fungi type: HTD2.
Step 20: trans-Dodec-2-enoyl-[acp] => Dodecanoyl-[acyl-carrier protein]. Dodecanoyl-[acyl-carrier protein] + NADP+ <=> trans-Dodec-2-enoyl-[acp] + NADPH + H+ (R04725, EC 2.3.1.86, 1.3.1.-). Catalysed by fatty acid synthase subunit beta, fungi type: FAS1; mitochondrial enoyl-[acyl-carrier protein] reductase / trans-2-enoyl-CoA reductase: ETR1.
Step 21: Dodecanoyl-[acyl-carrier protein] + Malonyl-[acyl-carrier protein] => 3-Oxotetradecanoyl-[acp]. Dodecanoyl-[acyl-carrier protein] + Malonyl-[acyl-carrier protein] <=> 3-Oxotetradecanoyl-[acp] + CO2 + Acyl-carrier protein (R04726, EC 2.3.1.179, 2.3.1.86). Catalysed by fatty acid synthase subunit alpha, fungi type: FAS2; 3-oxoacyl-[acyl-carrier-protein] synthase II: CEM1.
Step 22: 3-Oxotetradecanoyl-[acp] => (3R)-3-Hydroxytetradecanoyl-[acyl-carrier protein]. (3R)-3-Hydroxytetradecanoyl-[acyl-carrier protein] + NADP+ <=> 3-Oxotetradecanoyl-[acp] + NADPH + H+ (R04566, EC 1.1.1.100, 2.3.1.86). Catalysed by 3-oxoacyl-[acyl-carrier protein] reductase: OAR1; fatty acid synthase subunit alpha, fungi type: FAS2.
Step 23: (3R)-3-Hydroxytetradecanoyl-[acyl-carrier protein] => trans-Tetradec-2-enoyl-[acp]. (3R)-3-Hydroxytetradecanoyl-[acyl-carrier protein] <=> trans-Tetradec-2-enoyl-[acp] + H2O (R04568, EC 2.3.1.86, 4.2.1.-). Catalysed by fatty acid synthase subunit beta, fungi type: FAS1; 3-hydroxyacyl-thioester dehydratase, fungi type: HTD2.
Step 24: trans-Tetradec-2-enoyl-[acp] => Tetradecanoyl-[acp]. Tetradecanoyl-[acp] + NADP+ <=> trans-Tetradec-2-enoyl-[acp] + NADPH + H+ (R04967, EC 2.3.1.86, 1.3.1.-). Catalysed by fatty acid synthase subunit beta, fungi type: FAS1; mitochondrial enoyl-[acyl-carrier protein] reductase / trans-2-enoyl-CoA reductase: ETR1.
Step 25: Tetradecanoyl-[acp] + Malonyl-[acyl-carrier protein] => 3-Oxohexadecanoyl-[acp]. Tetradecanoyl-[acp] + Malonyl-[acyl-carrier protein] <=> 3-Oxohexadecanoyl-[acp] + CO2 + Acyl-carrier protein (R04968, EC 2.3.1.179, 2.3.1.86). Catalysed by fatty acid synthase subunit alpha, fungi type: FAS2; 3-oxoacyl-[acyl-carrier-protein] synthase II: CEM1.
Step 26: 3-Oxohexadecanoyl-[acp] => (3R)-3-Hydroxypalmitoyl-[acyl-carrier protein]. (3R)-3-Hydroxypalmitoyl-[acyl-carrier protein] + NADP+ <=> 3-Oxohexadecanoyl-[acp] + NADPH + H+ (R04543, EC 1.1.1.100, 2.3.1.86). Catalysed by 3-oxoacyl-[acyl-carrier protein] reductase: OAR1; fatty acid synthase subunit alpha, fungi type: FAS2.
Step 27: (3R)-3-Hydroxypalmitoyl-[acyl-carrier protein] => trans-Hexadec-2-enoyl-[acp]. (3R)-3-Hydroxypalmitoyl-[acyl-carrier protein] <=> trans-Hexadec-2-enoyl-[acp] + H2O (R04544, EC 2.3.1.86, 4.2.1.-). Catalysed by fatty acid synthase subunit beta, fungi type: FAS1; 3-hydroxyacyl-thioester dehydratase, fungi type: HTD2.
Step 28: trans-Hexadec-2-enoyl-[acp] => Hexadecanoyl-[acp]. Hexadecanoyl-[acp] + NADP+ <=> trans-Hexadec-2-enoyl-[acp] + NADPH + H+ (R04970, EC 2.3.1.86, 1.3.1.-). Catalysed by fatty acid synthase subunit beta, fungi type: FAS1; mitochondrial enoyl-[acyl-carrier protein] reductase / trans-2-enoyl-CoA reductase: ETR1.

[Fatty acid biosynthesis, initiation (module M00082, complete in this genome)]
Step 1: Acetyl-CoA => Malonyl-CoA. ATP + Acetyl-CoA + HCO3- <=> ADP + Orthophosphate + Malonyl-CoA (R00742, EC 6.4.1.2). Catalysed by acetyl-CoA carboxylase / biotin carboxylase 1: HFA1 (YMR207C), ACC1 (YNR016C).
Step 2: Malonyl-CoA => Malonyl-[acyl-carrier protein]. Malonyl-CoA + Acyl-carrier protein <=> CoA + Malonyl-[acyl-carrier protein] (R01626, EC 2.3.1.39, 2.3.1.86). Catalysed by [acyl-carrier-protein] S-malonyltransferase: MCT1 (YOR221C); fatty acid synthase subunit beta, fungi type: FAS1.
Step 3: From the substrate of step 1: Acetyl-CoA => Acetyl-[acyl-carrier protein]. Acetyl-CoA + Acyl-carrier protein <=> CoA + Acetyl-[acyl-carrier protein] (R01624, EC 2.3.1.86). Catalysed by fatty acid synthase subunit beta, fungi type: FAS1.
Step 4: Acetyl-[acyl-carrier protein] + Malonyl-[acyl-carrier protein] => Acetoacetyl-[acp]. Reaction R04355 (FAS2, CEM1), as in step 1 of module M00083.

[beta-Oxidation (module M00087, partly present)]
Step 1: Palmitoyl-CoA => trans-Hexadec-2-enoyl-CoA. Palmitoyl-CoA + FAD <=> trans-Hexadec-2-enoyl-CoA + FADH2 (R01279, EC 1.3.3.6). Catalysed by acyl-CoA oxidase: POX1 (YGL205W).
Step 2: trans-Hexadec-2-enoyl-CoA <=> (S)-3-Hydroxyhexadecanoyl-CoA. Reaction R04738. No gene is listed for this step.
Step 3: (S)-3-Hydroxyhexadecanoyl-CoA <=> 3-Oxopalmitoyl-CoA. Reaction R04737. No gene is listed for this step.
Step 4: 3-Oxopalmitoyl-CoA <=> Tetradecanoyl-CoA + Acetyl-CoA. Tetradecanoyl-CoA + Acetyl-CoA <=> CoA + 3-Oxopalmitoyl-CoA (R03991, EC 2.3.1.16). Catalysed by acetyl-CoA acyltransferase 1: POT1 (YIL160C).
Step 5: Tetradecanoyl-CoA => trans-Tetradec-2-enoyl-CoA. Tetradecanoyl-CoA + FAD <=> trans-Tetradec-2-enoyl-CoA + FADH2 (R03990, EC 1.3.3.6). Catalysed by acyl-CoA oxidase: POX1.
Step 6: trans-Tetradec-2-enoyl-CoA <=> (S)-3-Hydroxytetradecanoyl-CoA. Reaction R04740. No gene is listed for this step.
Step 7: (S)-3-Hydroxytetradecanoyl-CoA <=> 3-Oxotetradecanoyl-CoA. Reaction R04739. No gene is listed for this step.
Step 8: 3-Oxotetradecanoyl-CoA <=> Lauroyl-CoA + Acetyl-CoA. Lauroyl-CoA + Acetyl-CoA <=> CoA + 3-Oxotetradecanoyl-CoA (R03858, EC 2.3.1.16). Catalysed by acetyl-CoA acyltransferase 1: POT1.
Step 9: Lauroyl-CoA => 2-trans-Dodecenoyl-CoA. Lauroyl-CoA + FAD <=> 2-trans-Dodecenoyl-CoA + FADH2 (R03857, EC 1.3.3.6). Catalysed by acyl-CoA oxidase: POX1.
Step 10: 2-trans-Dodecenoyl-CoA <=> (S)-3-Hydroxydodecanoyl-CoA. Reaction R04170. No gene is listed for this step.
Step 11: (S)-3-Hydroxydodecanoyl-CoA <=> 3-Oxododecanoyl-CoA. Reaction R04741. No gene is listed for this step.
Step 12: 3-Oxododecanoyl-CoA <=> Decanoyl-CoA + Acetyl-CoA. Decanoyl-CoA + Acetyl-CoA <=> CoA + 3-Oxododecanoyl-CoA (R04742, EC 2.3.1.16). Catalysed by acetyl-CoA acyltransferase 1: POT1.
Step 13: Decanoyl-CoA => trans-Dec-2-enoyl-CoA. Decanoyl-CoA + FAD <=> trans-Dec-2-enoyl-CoA + FADH2 (R04754, EC 1.3.3.6). Catalysed by acyl-CoA oxidase: POX1.
Step 14: trans-Dec-2-enoyl-CoA <=> (S)-Hydroxydecanoyl-CoA. Reaction R04744. No gene is listed for this step.
Step 15: (S)-Hydroxydecanoyl-CoA <=> 3-Oxodecanoyl-CoA. Reaction R04743. No gene is listed for this step.
Step 16: 3-Oxodecanoyl-CoA <=> Octanoyl-CoA + Acetyl-CoA. Octanoyl-CoA + Acetyl-CoA <=> CoA + 3-Oxodecanoyl-CoA (R03778, EC 2.3.1.16). Catalysed by acetyl-CoA acyltransferase 1: POT1.
Step 17: Octanoyl-CoA => trans-Oct-2-enoyl-CoA. Octanoyl-CoA + FAD <=> trans-Oct-2-enoyl-CoA + FADH2 (R03777, EC 1.3.3.6). Catalysed by acyl-CoA oxidase: POX1.
Step 18: trans-Oct-2-enoyl-CoA <=> (S)-3-Hydroxyoctanoyl-CoA. Reaction R04746. No gene is listed for this step.
Step 19: (S)-3-Hydroxyoctanoyl-CoA <=> 3-Oxooctanoyl-CoA. Reaction R04745. No gene is listed for this step.
Step 20: 3-Oxooctanoyl-CoA <=> Hexanoyl-CoA + Acetyl-CoA. Hexanoyl-CoA + Acetyl-CoA <=> CoA + 3-Oxooctanoyl-CoA (R04747, EC 2.3.1.16). Catalysed by acetyl-CoA acyltransferase 1: POT1.
Step 21: Hexanoyl-CoA => trans-Hex-2-enoyl-CoA. Hexanoyl-CoA + FAD <=> trans-Hex-2-enoyl-CoA + FADH2 (R04751, EC 1.3.3.6). Catalysed by acyl-CoA oxidase: POX1.
Step 22: trans-Hex-2-enoyl-CoA <=> (S)-Hydroxyhexanoyl-CoA. Reaction R04749. No gene is listed for this step.
Step 23: (S)-Hydroxyhexanoyl-CoA <=> 3-Oxohexanoyl-CoA. Reaction R04748. No gene is listed for this step.
Step 24: 3-Oxohexanoyl-CoA <=> Butanoyl-CoA + Acetyl-CoA. Acetyl-CoA + Butanoyl-CoA <=> CoA + 3-Oxohexanoyl-CoA (R01177, EC 2.3.1.16, 2.3.1.9). Catalysed by acetyl-CoA C-acetyltransferase: ERG10 (YPL028W); acetyl-CoA acyltransferase 1: POT1.
Step 25: Butanoyl-CoA <=> Crotonoyl-CoA. Butanoyl-CoA + FAD <=> FADH2 + Crotonoyl-CoA (R01175, EC 1.3.3.6). Catalysed by acyl-CoA oxidase: POX1.
Step 26: Crotonoyl-CoA <=> (S)-3-Hydroxybutanoyl-CoA. Reaction R03026. No gene is listed for this step.
Step 27: (S)-3-Hydroxybutanoyl-CoA <=> Acetoacetyl-CoA. Reaction R01975. No gene is listed for this step.
Step 28: Acetoacetyl-CoA <=> Acetyl-CoA. 2 Acetyl-CoA <=> CoA + Acetoacetyl-CoA (R00238, EC 2.3.1.16, 2.3.1.9). Catalysed by acetyl-CoA C-acetyltransferase: ERG10; acetyl-CoA acyltransferase 1: POT1.

[beta-Oxidation, peroxisome, VLCFA (module M00861, partly present)]
Step 1: (6Z,9Z,12Z,15Z,18Z,21Z)-Tetracosahexaenoyl-CoA => (2E,6Z,9Z,12Z,15Z,18Z,21Z)-Tetracosaheptaenoyl-CoA. (6Z,9Z,12Z,15Z,18Z,21Z)-Tetracosahexaenoyl-CoA + Oxygen <=> (2E,6Z,9Z,12Z,15Z,18Z,21Z)-Tetracosaheptaenoyl-CoA + Hydrogen peroxide (R07934, EC 1.3.3.6). Catalysed by acyl-CoA oxidase: POX1.
Step 2: (2E,6Z,9Z,12Z,15Z,18Z,21Z)-Tetracosaheptaenoyl-CoA => (3R,6Z,9Z,12Z,15Z,18Z,21Z)-3-Hydroxytetracosahexaenoyl-CoA. Reaction R07935. No gene is listed for this step.
Step 3: (3R,6Z,9Z,12Z,15Z,18Z,21Z)-3-Hydroxytetracosahexaenoyl-CoA => (6Z,9Z,12Z,15Z,18Z,21Z)-3-Oxotetracosahexaenoyl-CoA. Reaction R07936. No gene is listed for this step.
Step 4: (6Z,9Z,12Z,15Z,18Z,21Z)-3-Oxotetracosahexaenoyl-CoA => (4Z,7Z,10Z,13Z,16Z,19Z)-Docosahexaenoyl-CoA. (4Z,7Z,10Z,13Z,16Z,19Z)-Docosahexaenoyl-CoA + Acetyl-CoA <=> CoA + (6Z,9Z,12Z,15Z,18Z,21Z)-3-Oxotetracosahexaenoyl-CoA (R07937, EC 2.3.1.16). Catalysed by acetyl-CoA acyltransferase 1: POT1.
Step 5: New starting compound: (6Z,9Z,12Z,15Z,18Z)-Tetracosapentaenoyl-CoA => (2E,6Z,9Z,12Z,15Z,18Z)-Tetracosahexaenoyl-CoA. (6Z,9Z,12Z,15Z,18Z)-Tetracosapentaenoyl-CoA + Oxygen <=> (2E,6Z,9Z,12Z,15Z,18Z)-Tetracosahexaenoyl-CoA + Hydrogen peroxide (R07950, EC 1.3.3.6). Catalysed by acyl-CoA oxidase: POX1.
Step 6: (2E,6Z,9Z,12Z,15Z,18Z)-Tetracosahexaenoyl-CoA => (3R,6Z,9Z,12Z,15Z,18Z)-3-Hydroxytetracosapentaenoyl-CoA. Reaction R07951. No gene is listed for this step.
Step 7: (3R,6Z,9Z,12Z,15Z,18Z)-3-Hydroxytetracosapentaenoyl-CoA => (6Z,9Z,12Z,15Z,18Z)-3-Oxotetracosapentaenoyl-CoA. Reaction R07952. No gene is listed for this step.
Step 8: (6Z,9Z,12Z,15Z,18Z)-3-Oxotetracosapentaenoyl-CoA => (4Z,7Z,10Z,13Z,16Z)-Docosapentaenoyl-CoA. (4Z,7Z,10Z,13Z,16Z)-Docosapentaenoyl-CoA + Acetyl-CoA <=> CoA + (6Z,9Z,12Z,15Z,18Z)-3-Oxotetracosapentaenoyl-CoA (R07953, EC 2.3.1.16). Catalysed by acetyl-CoA acyltransferase 1: POT1.

[Further reactions]
- trans-Hex-2-enoyl-CoA => Hexanoyl-CoA. trans-Hex-2-enoyl-CoA + NADPH + H+ <=> Hexanoyl-CoA + NADP+ (R06985, EC 1.3.1.38). Catalysed by mitochondrial enoyl-[acyl-carrier protein] reductase / trans-2-enoyl-CoA reductase: ETR1.
- trans-Oct-2-enoyl-CoA => Octanoyl-CoA. Octanoyl-CoA + NADP+ <=> trans-Oct-2-enoyl-CoA + NADPH + H+ (R03776, EC 1.3.1.38). Catalysed by mitochondrial enoyl-[acyl-carrier protein] reductase / trans-2-enoyl-CoA reductase: ETR1.
- trans-Dec-2-enoyl-CoA => Decanoyl-CoA. Decanoyl-CoA + NADP+ <=> trans-Dec-2-enoyl-CoA + NADPH + H+ (R04753, EC 1.3.1.38). Catalysed by mitochondrial enoyl-[acyl-carrier protein] reductase / trans-2-enoyl-CoA reductase: ETR1.
- 2-trans-Dodecenoyl-CoA => Lauroyl-CoA. Lauroyl-CoA + NADP+ <=> 2-trans-Dodecenoyl-CoA + NADPH + H+ (R03856, EC 1.3.1.38). Catalysed by mitochondrial enoyl-[acyl-carrier protein] reductase / trans-2-enoyl-CoA reductase: ETR1.
- trans-Tetradec-2-enoyl-CoA => Tetradecanoyl-CoA. Tetradecanoyl-CoA + NADP+ <=> trans-Tetradec-2-enoyl-CoA + NADPH + H+ (R03989, EC 1.3.1.38). Catalysed by mitochondrial enoyl-[acyl-carrier protein] reductase / trans-2-enoyl-CoA reductase: ETR1.
- trans-Hexadec-2-enoyl-CoA => Palmitoyl-CoA. Palmitoyl-CoA + NADP+ <=> trans-Hexadec-2-enoyl-CoA + NADPH + H+ (R01278, EC 1.3.1.38). Catalysed by mitochondrial enoyl-[acyl-carrier protein] reductase / trans-2-enoyl-CoA reductase: ETR1.
- Hexadecanoic acid => Palmitoyl-CoA. ATP + Hexadecanoic acid + CoA <=> AMP + Palmitoyl-CoA + Diphosphate (R01280, EC 6.2.1.3). Catalysed by long-chain-fatty-acid---CoA ligase: FAA2 (YER015W), FAA3 (YIL009W), FAA4 (YMR246W), FAA1 (YOR317W).
- Hexadecanoyl-[acp] => 3-Oxostearoyl-[acp]. Hexadecanoyl-[acp] + Malonyl-[acyl-carrier protein] <=> 3-Oxostearoyl-[acp] + Acyl-carrier protein + CO2 (R07762, EC 2.3.1.179, 2.3.1.199). Catalysed by 3-oxoacyl-[acyl-carrier-protein] synthase II: CEM1; fatty acid elongase 2: ELO2 (YCR034W), ELO1 (YJL196C); fatty acid elongase 3: ELO3 (YLR372W).
- 3-Oxostearoyl-[acp] => (3R)-3-Hydroxyoctadecanoyl-[acyl-carrier protein]. 3-Oxostearoyl-[acp] + NADPH + H+ <=> (3R)-3-Hydroxyoctadecanoyl-[acyl-carrier protein] + NADP+ (R07763, EC 1.1.1.100). Catalysed by 3-oxoacyl-[acyl-carrier protein] reductase: OAR1.
- Hexadecanoyl-[acp] => Palmitoyl-CoA. Hexadecanoyl-[acp] + CoA <=> Palmitoyl-CoA + Acyl-carrier protein (R10700, EC 2.3.1.86). Catalysed by fatty acid synthase subunit beta, fungi type: FAS1.
- Palmitoyl-CoA => 3-Oxostearoyl-CoA. Malonyl-CoA + Palmitoyl-CoA <=> 3-Oxostearoyl-CoA + CoA + CO2 (R07758, EC 2.3.1.199). Catalysed by fatty acid elongase 2: ELO2, ELO1; fatty acid elongase 3: ELO3.
- 3-Oxostearoyl-CoA => 3-Hydroxyoctadecanoyl-CoA. 3-Oxostearoyl-CoA + NADPH + H+ <=> 3-Hydroxyoctadecanoyl-CoA + NADP+ (R07759, EC 1.1.1.330). Catalysed by 17beta-estradiol 17-dehydrogenase / very-long-chain 3-oxoacyl-CoA reductase: IFA38 (YBR159W).
- 3-Hydroxyoctadecanoyl-CoA => (2E)-Octadecenoyl-CoA. 3-Hydroxyoctadecanoyl-CoA <=> (2E)-Octadecenoyl-CoA + H2O (R07760, EC 4.2.1.134). Catalysed by very-long-chain (3R)-3-hydroxyacyl-CoA dehydratase: PHS1 (YJL097W).
- (2E)-Octadecenoyl-CoA => Stearoyl-CoA. (2E)-Octadecenoyl-CoA + NADPH + H+ <=> Stearoyl-CoA + NADP+ (R07761, EC 1.3.1.93). Catalysed by very-long-chain enoyl-CoA reductase: TSC13 (YDL015C).
- Links Stearoyl-CoA and Oleoyl-CoA. Stearoyl-CoA + 2 Ferrocytochrome b5 + Oxygen + 2 H+ <=> Oleoyl-CoA + 2 Ferricytochrome b5 + 2 H2O (R02222, EC 1.14.19.1). Catalysed by stearoyl-CoA desaturase (Delta-9 desaturase): OLE1 (YGL055W).

[Modules complete in this genome]
- beta-Oxidation, acyl-CoA synthesis (M00086)
- Fatty acid elongation in endoplasmic reticulum (M00415)
- Fatty acid biosynthesis, initiation (M00082)
- Fatty acid biosynthesis, elongation (M00083)
- Fatty acid biosynthesis in mitochondria, fungi (M00874)
